8-amino-7-oxononanoate biosynthesis I in Haemophilus haemolyticus
Subsystem of Generated by homology with MetaCyc database (JunGeng/Microbiota-D3), a genome-scale metabolic model of Haemophilus haemolyticus. It holds 8 reactions and 5 genes.

- 3-Ketoglutaryl-ACP-methyl-ester + NADPH + H+ -> 3-Hydroxyglutaryl-ACP-methyl-ester + NADP+ in the system. 3-oxo-glutaryl-[acp] methyl ester reductase (EC 1.1.1.100), encoded by WP_005646241.1.
- 3-Hydroxyglutaryl-ACP-methyl-ester -> Enoylglutaryl-ACP-methyl-esters + H2O in the system. 3-hydroxyglutaryl-[acp] methyl ester dehydratase (EC 4.2.1.59), encoded by WP_005629708.1.
- Enoylglutaryl-ACP-methyl-esters + NADH + H+ -> Glutaryl-ACP-methyl-esters + NAD+ in the system. enoylglutaryl-[acp] methyl ester reductase (EC 1.3.1.9), encoded by DQN30_RS05860 [WP_005644958.1].
- Glutaryl-ACP-methyl-esters + Malonyl-acyl-carrierprotein- + H+ -> 3-Ketopimeloyl-ACP-methyl-esters + Acyl carrier protein + CO2 in the system. 3-oxo-pimeloyl-[acp] methyl ester synthase (EC 2.3.1.179, 2.3.1.41), encoded by WP_005644686.1.
- 3-Ketopimeloyl-ACP-methyl-esters + NADPH + H+ -> 3-hydroxypimeloyl-ACP-methyl-esters + NADP+ in the system. 3-oxo-pimeloyl-[acp] methyl ester reductase (EC 1.1.1.100), encoded by WP_005646241.1.
- 3-hydroxypimeloyl-ACP-methyl-esters -> Enoylpimeloyl-ACP-methyl-esters + H2O in the system. 3-hydroxypimeloyl-[acp] methyl ester dehydratase (EC 4.2.1.59), encoded by WP_005629708.1.
- Enoylpimeloyl-ACP-methyl-esters + NADH + H+ -> NAD+ + O-[S-(6-methoxycarbonylhexanoyl)pantetheine-4'-phosphoryl]-L-serine(1-) residue in the system. enoylpimeloyl-[acp] methyl ester reductase (EC 1.3.1.9), encoded by DQN30_RS05860 [WP_005644958.1].
- O-[S-(6-methoxycarbonylhexanoyl)pantetheine-4'-phosphoryl]-L-serine(1-) residue + H2O -> methanol + H+ + 7-Hydroxy-7-oxoheptanoyl-[acyl-carrier protein] in the system. pimeloyl-[acp] methyl ester esterase;pimeloyl-[acyl-carrier protein] methyl ester esterase;pimelyl-[acyl-carrier protein] methyl ester esterase (EC 3.1.1.85), encoded by WP_005637968.1.

Genes: WP_005629708.1, DQN30_RS05860, WP_005644686.1, WP_005646241.1, WP_005637968.1